AGORA2 Streptococcus pneumoniae SP3 BS71: Cell wall biosynthesis
Organism: Streptococcus pneumoniae SP3 BS71
45 reactions and 18 genes.

1. CDP-glycerol polyglycerophosphate glycerophosphotransferase (CDPGLYCGPT)
   N-Acetyl-beta-D-mannosaminyl-1,4-N-acetyl-D- glucosaminyldiphosphoundecaprenol + 45 CDPglycerol ⇌ 45 CMP + 45 proton + Prenol-45n teichoic acid  (cytosol)

2. D-alanine-polyphosphoribitol ligase (ALAPGPL)
   45 D-alanine + 45 ATP + Prenol-45n teichoic acid → 45 AMP + 45 Water + 45 Diphosphate + Prenol-45n teichoic acid-alanine substituted  (cytosol)
   Genes: CGSSP3BS71_RS16995 and CGSSP3BS71_RS16990 and CGSSP3BS71_RS16985 and unknown gene

3. Teichoic acid D-alanine substituted export (TECAAE)
   Peptidoglycan polymer (n-1 subunits) + Prenol-45n teichoic acid-alanine substituted ⇌ glycerol teichoic acid (n=45), linked, D-ala substituted + Undecaprenyl phosphate  (cytosol)

4. UDP-N-acetylglucosamine:undecaprenylphosphate N-acetylglucosamine -1-phosphate transferase (ACGAMT), EC 2.7.8.33
   UDP-N-acetyl-alpha-D-glucosamine(2-) + Undecaprenyl phosphate → UMP + Undecaprenyl diphospho N-acetyl-glucosamine  (cytosol)

5. Minor teichoic acid synthesis (n=30) (TECA4S)
   Water + 30 UDP-N-acetyl-D-galactosamine(2-) + 30 UDPglucose ⇌ minor teichoic acid (acetylgalactosamine glucose phosphate, n=30) + 30 UDP + 30 UMP  (cytosol)

6. phospho-N-acetylmuramoyl-pentapeptide-transferase (gamma-glutamate) (PAPPT2), EC 2.7.8.13
   UDP-N-acetylmuramoyl-L-alanyl-gamma-D-glutamyl-L-lysyl-D-alanyl-D-alanine + Undecaprenyl phosphate → Undecaprenyl-diphospho-N-acetylmuramoyl-L-alanyl-gamma-D-glutamyl-L-lysyl-D-alanyl-D-alanine + UMP  (cytosol)
   Genes: CGSSP3BS71_RS13800

7. UDP-N-acetylglucosamine-N-acetylmuramyl-(pentapeptide)pyrophosphoryl-undecaprenol N-acetylglucosamine transferase (UAGPT2), EC 2.4.1.227
   Undecaprenyl-diphospho-N-acetylmuramoyl-L-alanyl-gamma-D-glutamyl-L-lysyl-D-alanyl-D-alanine + UDP-N-acetyl-alpha-D-glucosamine(2-) → proton + Undecaprenyl-diphospho-N-acetylmuramoyl-(N-acetylglucosamine)-L-alanyl-gamma-D-glutamyl-L-lysyl-D-alanyl-D-alanine + UDP  (cytosol)
   Genes: CGSSP3BS71_RS20305

8. glutamine synthetase (uaaGgla) (GLNSP2), EC 6.3.1.2
   ATP + Ammonium + Undecaprenyl-diphospho-N-acetylmuramoyl-(N-acetylglucosamine)-L-alanyl-gamma-D-glutamyl-L-lysyl-D-alanyl-D-alanine → ADP + proton + hydrogenphosphate + Undecaprenyl-diphospho-N-acetylmuramoyl-(N-acetylglucosamine)-L-alanyl-D-isoglutaminyl-L-lysyl-D-alanyl-D-alanine  (cytosol)
   Genes: CGSSP3BS71_RS14425

9. phospho-N-acetylmuramoyl-pentapeptide-transferase (meso-2,6-diaminopimelate) (PAPPT3), EC 2.7.8.13
   Undecaprenyl phosphate + UDP-N-acetylmuramoyl-L-alanyl-D-glutamyl-meso-2,6-diaminopimeloyl-D-alanyl-D-alanine → Undecaprenyl-diphospho-N-acetylmuramoyl-L-alanyl-D-glutamyl-meso-2,6-diaminopimeloyl-D-alanyl-D-alanine + UMP  (cytosol)
   Genes: CGSSP3BS71_RS13800

10. UDP-N-acetylglucosamine-N-acetylmuramyl-(pentapeptide)pyrophosphoryl-undecaprenol N-acetylglucosamine transferase (UAGPT3), EC 2.4.1.227
   UDP-N-acetyl-alpha-D-glucosamine(2-) + Undecaprenyl-diphospho-N-acetylmuramoyl-L-alanyl-D-glutamyl-meso-2,6-diaminopimeloyl-D-alanyl-D-alanine → proton + Undecaprenyl-diphospho-N-acetylmuramoyl-(N-acetylglucosamine)-L-ala-D-glu-meso-2,6-diaminopimeloyl-D-ala-D-ala + UDP  (cytosol)
   Genes: CGSSP3BS71_RS20305

11. glutamine synthetase (uaagmda) (GLNSP3), EC 6.3.1.2
   ATP + Ammonium + Undecaprenyl-diphospho-N-acetylmuramoyl-(N-acetylglucosamine)-L-ala-D-glu-meso-2,6-diaminopimeloyl-D-ala-D-ala → ADP + proton + hydrogenphosphate + Undecaprenyl-diphospho-N-acetylmuramoyl-(N-acetylglucosamine)-L-alanyl-D-glutaminyl-meso-2,6-diaminopimeloyl-D-alanyl-D-alanine  (cytosol)
   Genes: CGSSP3BS71_RS14425

12. Peptidoglycan subunit synthesis (PEPGLY)
   Peptidoglycan polymer (n-1 subunits) + proton + Undecaprenyl-diphospho-N-acetylmuramoyl-(N-acetylglucosamine)-L-ala-D-glu-meso-2,6-diaminopimeloyl-D-ala-D-ala → Peptidoglycan polymer (n subunits) + Carbon dioxide + Undecaprenyl diphosphate  (cytosol)
   Genes: CGSSP3BS71_RS16630 or CGSSP3BS71_RS22540

13. undecaprenyl-diphosphatase (UDCPDP), EC 3.6.1.27
   Water + Undecaprenyl diphosphate → proton + hydrogenphosphate + Undecaprenyl phosphate  (cytosol)
   Genes: CGSSP3BS71_RS14285

14. Teichoic acid glucose substituted export (TECAGE)
   Peptidoglycan polymer (n-1 subunits) + Prenol-45n teichoic acid-glucose substituted ⇌ glycerol teichoic acid (n=45), linked, glucose substituted + Undecaprenyl phosphate  (cytosol)

15. Teichoic acid unsubstituted export (TECAUE)
   Peptidoglycan polymer (n-1 subunits) + Prenol-45n teichoic acid ⇌ glycerol teichoic acid (n=45), linked, unsubstituted + Undecaprenyl phosphate  (cytosol)

16. Polyglycerol-phosphate alpha-glucosyltransferase (PGPGT)
   Prenol-45n teichoic acid + 45 UDPglucose ⇌ 45 proton + Prenol-45n teichoic acid-glucose substituted + 45 UDP  (cytosol)

17. glucosamine-1-phosphate N-acetyltransferase (G1PACT), EC 2.3.1.157
   Acetyl-CoA + D-Glucosamine 1-phosphate → N-Acetyl-D-glucosamine 1-phosphate + Coenzyme A + proton  (cytosol)
   Genes: 406556.6.1143_5_4.peg

18. glutamine synthetase (uaaAgld) (GLNSP1), EC 6.3.1.2
   ATP + Ammonium + Undecaprenyl-diphospho-N-acetylmuramoyl-(N-acetylglucosamine)-L-alanyl-D-glutamyl-L-lysyl-D-alanyl-D-alanine → ADP + proton + hydrogenphosphate + Undecaprenyl-diphospho-N-acetylmuramoyl-(N-acetylglucosamine)-L-alanyl-D-glutaminyl-L-lysyl-D-alanyl-D-alanine  (cytosol)
   Genes: CGSSP3BS71_RS14425

19. Hexadecanoyl(palmitoyl)-glycerol-3-phosphate O-acyltransferase (HDG3PACT)
   Glycerol 3-phosphate + fa6coa,Iso-C16:0 CoA Isohexadecanoyl-CoA ⇌ 1-hexadecanoyl-sn-glycerol 3-phosphate + Coenzyme A  (cytosol)
   Genes: CGSSP3BS71_RS17405 and CGSSP3BS71_RS20710

20. isoheptadecanoyl-UDP-glucosyltransferase (monoglucosyl) (IHDUDPMG)
   1,2-Diisoheptadecanoyl-sn-glycerol + UDPglucose ⇌ proton + Monoglucosyl-1,2 diisoheptadecanoylglycerol + UDP  (cytosol)

21. isoheptadecanoyl-UDP-glucosyltransferase (diglucosyl) (IHDUDPG)
   Monoglucosyl-1,2 diisoheptadecanoylglycerol + UDPglucose ⇌ Diglucosyl-1,2 diisoheptadecanoylglycerol + proton + UDP  (cytosol)

22. isoheptadecanoyl-lipoteichoic acid synthesis (n=24), linked, unsubstituted (TECA1SI17), EC 2.7.8.12
   24 CDPglycerol + Diglucosyl-1,2 diisoheptadecanoylglycerol ⇌ 24 CMP + 24 proton + Isoheptadecanoyllipoteichoic acid (n=24), linked, unsubstituted  (cytosol)

23. Isoheptadecanoyl-lipoteichoic acid synthesis n=24 linked glucose substituted (TECA2SI17)
   Isoheptadecanoyllipoteichoic acid (n=24), linked, unsubstituted + 24 UDPglucose ⇌ 24 proton + Isoheptadecanoyllipoteichoic acid (n=24), linked, glucose substituted + 24 UDP  (cytosol)

24. Isoheptadecanoyl-lipoteichoic acid synthesis n=24 unlinked D-alanine substituted (TECA3SI17)
   24 D-alanine + 24 ATP + Isoheptadecanoyllipoteichoic acid (n=24), linked, unsubstituted → 24 AMP + 24 Water + Isoheptadecanoyllipoteichoic acid (n=24), linked, D-alanine substituted + 24 Diphosphate  (cytosol)

25. isoheptadecanoyl-lipoteichoic acid synthesis (n=24), linked, N-acetylglucosamine substituted (TECA5SI17), EC 2.7.8.-
   Isoheptadecanoyllipoteichoic acid (n=24), linked, unsubstituted + 24 UDP-N-acetyl-alpha-D-glucosamine(2-) ⇌ 24 proton + Isoheptadecanoyllipoteichoic acid (n=24), linked, N-acetyl-D-glucosamine + 24 UDP  (cytosol)

26. phosphoglucosamine mutase (PGAMT), EC 5.4.2.10
   D-Glucosamine 1-phosphate ⇌ D-Glucosamine 6-phosphate  (cytosol)
   Genes: 406556.6.1300_3.peg

27. Stearoyl-glycerol-3-phosphate O-acyltransferase (SGAT)
   Glycerol 3-phosphate + Stearoyl-CoA (n-C18:0CoA) → 1-octadecanoyl-sn-glycerol 3-phosphate + Coenzyme A  (cytosol)
   Genes: CGSSP3BS71_RS17405 and CGSSP3BS71_RS20710

28. Stearoyl-UDP-glucosyltransferase monoglucosyl (SUDPMGT)
   1,2-Diacyl-sn-glycerol (dioctadecanoyl, n-C18:0) + UDPglucose → proton + Monoglucosyl-1,2 distearoylglycerol + UDP  (cytosol)

29. Stearoyl-UDP-glucosyltransferase diglucosyl (SUDPDGT)
   Monoglucosyl-1,2 distearoylglycerol + UDPglucose → Diglucosyl-1,2 distearoylglycerol + proton + UDP  (cytosol)

30. stearoyl-lipoteichoic acid synthesis (n=24), linked, unsubstituted (TECA1S180), EC 2.7.8.12
   24 CDPglycerol + Diglucosyl-1,2 distearoylglycerol ⇌ 24 CMP + 24 proton + Stearoyllipoteichoic acid (n=24), linked, unsubstituted  (cytosol)

31. Stearoyl-lipoteichoic acsd synthesis n=24 linked glucose substituted (TECA2S180)
   Stearoyllipoteichoic acid (n=24), linked, unsubstituted + 24 UDPglucose ⇌ 24 proton + Stearoyllipoteichoic acid (n=24), linked, glucose substituted + 24 UDP  (cytosol)

32. Stearoyl-lipoteichoic acid synthesis n=24 unlinked D-alanine substituted (TECA3S180)
   24 D-alanine + 24 ATP + Stearoyllipoteichoic acid (n=24), linked, unsubstituted → 24 AMP + 24 Water + 24 Diphosphate + Stearoyllipoteichoic acid (n=24), linked, D-alanine substituted  (cytosol)

33. stearoyl-lipoteichoic acid synthesis (n=24), linked, N-acetylglucosamine substituted (TECA5S180), EC 2.7.8.-
   Stearoyllipoteichoic acid (n=24), linked, unsubstituted + 24 UDP-N-acetyl-alpha-D-glucosamine(2-) ⇌ 24 proton + Stearoyllipoteichoic acid (n=24), linked, N-acetyl-D-glucosamine + 24 UDP  (cytosol)

34. Tetradecanoyl-CoA(myristoyl)-glycerol-3-phosphate O-acyltransferase (TDG3PACT)
   Glycerol 3-phosphate + Tetradecanoyl-CoA (n-C14:0CoA) ⇌ 1-tetradecanoyl-sn-glycerol 3-phosphate + Coenzyme A  (cytosol)
   Genes: CGSSP3BS71_RS17405 and CGSSP3BS71_RS20710

35. anteisoheptadecanoyl-lipoteichoic acid synthesis (n=24), linked, unsubstituted (TECA1SAI17), EC 2.7.8.12
   24 CDPglycerol + Diglucosyl-1,2 dianteisoheptadecanoylglycerol ⇌ Anteisoheptadecanoyllipoteichoic acid (n=24), linked, unsubstituted + 24 CMP + 24 proton  (cytosol)

36. Anteisoheptadecanoyl-lipoteichoic acid synthesis n=24 linked glucose substituted (TECA2SAI17)
   Anteisoheptadecanoyllipoteichoic acid (n=24), linked, unsubstituted + 24 UDPglucose ⇌ Anteisoheptadecanoyllipoteichoic acid (n=24), linked, glucose substituted + 24 proton + 24 UDP  (cytosol)

37. Anteisoheptadecanoyl-lipoteichoic acid synthesis n=24 unlinked D-alanine substituted (TECA3SAI17)
   Anteisoheptadecanoyllipoteichoic acid (n=24), linked, unsubstituted + 24 D-alanine + 24 ATP → Anteisoheptadecanoyllipoteichoic acid (n=24), linked, D-alanine substituted + 24 AMP + 24 Water + 24 Diphosphate  (cytosol)

38. anteisoheptadecanoyl-lipoteichoic acid synthesis (n=24), linked, N-acetylglucosamine substituted (TECA5SAI17), EC 2.7.8.-
   Anteisoheptadecanoyllipoteichoic acid (n=24), linked, unsubstituted + 24 UDP-N-acetyl-alpha-D-glucosamine(2-) ⇌ Anteisoheptadecanoyllipoteichoic acid (n=24), linked, N-acetyl-D-glucosamine + 24 proton + 24 UDP  (cytosol)

39. UDP-N-acetylenolpyruvoylglucosamine reductase (UAPGR), EC 1.1.1.158
   proton + Nicotinamide adenine dinucleotide phosphate - reduced + UDP-N-acetyl-3-O-(1-carboxyvinyl)-D-glucosamine → Nicotinamide adenine dinucleotide phosphate + UDP-N-acetylmuramate  (cytosol)
   Genes: CGSSP3BS71_RS21730

40. UDP-N-acetylmuramoyl-L-alanine synthetase (UAMAS), EC 6.3.2.8
   L-alanine + ATP + UDP-N-acetylmuramate → ADP + proton + hydrogenphosphate + UDP-N-acetylmuramoyl-L-alanine  (cytosol)
   Genes: CGSSP3BS71_RS18640

41. UDP-N-acetylmuramoyl-L-alanyl-D-glutamate synthetase (UAMAGS), EC 6.3.2.9
   ATP + D-Glutamate + UDP-N-acetylmuramoyl-L-alanine → ADP + proton + hydrogenphosphate + UDP-N-acetylmuramoyl-L-alanyl-D-glutamate  (cytosol)
   Genes: CGSSP3BS71_RS20300

42. UDP-N-acetylmuramoyl-L-alanyl-D-glutamyl-meso-2,6-diaminopimelate synthetase (UAAGDS), EC 6.3.2.13
   meso-2,6-Diaminoheptanedioate + ATP + UDP-N-acetylmuramoyl-L-alanyl-D-glutamate → ADP + proton + hydrogenphosphate + UDP-N-acetylmuramoyl-L-alanyl-D-gamma-glutamyl-meso-2,6-diaminopimelate  (cytosol)

43. UDP-N-acetylmuramoyl-L-alanyl-D-glutamyl-meso-2,6-diaminopimeloyl-D-alanyl-D-alanine synthetase (UGMDDS), EC 6.3.2.15
   D-Alanyl-D-alanine + ATP + UDP-N-acetylmuramoyl-L-alanyl-D-gamma-glutamyl-meso-2,6-diaminopimelate → ADP + proton + hydrogenphosphate + UDP-N-acetylmuramoyl-L-alanyl-D-glutamyl-meso-2,6-diaminopimeloyl-D-alanyl-D-alanine  (cytosol)

44. Undecaprenyl diphosphate synthase (UDCPDPS), EC 2.5.1.31
   Farnesyl diphosphate + 8 Isopentenyl diphosphate → 8 Diphosphate + Undecaprenyl diphosphate  (cytosol)
   Genes: CGSSP3BS71_RS13470

45. URFGTT, EC 2.1.1.-
   2-Octaprenyl-6-methoxy-1,4-benzoquinone + S-Adenosyl-L-methionine → 2-Octaprenyl-3-methyl-6-methoxy-1,4-benzoquinone + S-Adenosyl-L-homocysteine + proton  (cytosol)
   Genes: 406556.6.1320_13.peg